One subsystem of Path2Models BMID000000141146, a genome-scale metabolic model of Mycoplasma fermentans (strain JER): 19 reactions and 23 genes.
The model assigns no subsystems; reactions are grouped by the KEGG pathway of their KEGG reaction, so a group may be only a fragment of its pathway. Arrows are two-way because the pipeline did not curate directions.

- D-fructofuranose 1,6-bisphosphate(4-) ⇌ D-glyceraldehyde 3-phosphate + glycerone phosphate in the intracellular. D-fructose-1,6-bisphosphate D-glyceraldehyde-3-phosphate-lyase (glycerone-phosphate-forming) (EC 4.1.2.13), encoded by MFE_01640 or MetaCyc_GI6C_163_MONOMER.
- pyruvate + D-glyceraldehyde 3-phosphate ⇌ 2-dehydro-3-deoxy-6-phosphonato-D-gluconate(3-) in the intracellular. 2-dehydro-3-deoxy-D-gluconate-6-phosphate D-glyceraldehyde-3-phosphate-lyase (EC 4.1.2.-, 4.1.2.14), encoded by MFE_04760 or MetaCyc_GI6C_472_MONOMER.
- H(+) + 2-dehydro-3-deoxy-6-phosphonato-D-gluconate(3-) + ADP ⇌ ATP + 2-dehydro-3-deoxy-D-gluconate in the intracellular. ATP:2-dehydro-3-deoxy-D-gluconate 6-phosphotransferase (EC 2.7.1.45), encoded by MFE_04770 or MetaCyc_GI6C_473_MONOMER.
- H2O + 2-dehydro-3-deoxy-6-phosphonato-D-gluconate(3-) ⇌ 6-phosphonatooxy-D-gluconate in the intracellular. 6-Phospho-D-gluconate hydro-lyase(2-dehydro-3-deoxy-6-phospho-D-gluconate-forming) (EC 4.2.1.12), no gene assigned.
- D-glyceraldehyde 3-phosphate + acetaldehyde ⇌ 2-deoxy-D-ribofuranose 5-phosphate(2-) in the intracellular. 2-deoxy-D-ribose-5-phosphate acetaldehyde-lyase (D-glyceraldehyde-3-phosphate-forming) (EC 4.1.2.4), encoded by MFE_03950 or MetaCyc_GI6C_391_MONOMER.
- 2-deoxy-alpha-D-ribose 1-phosphate(2-) ⇌ 2-deoxy-D-ribofuranose 5-phosphate(2-) in the intracellular. 2-deoxy-D-ribose 1-phosphate 1,5-phosphomutase (EC 5.4.2.7), encoded by MFE_05120 or MetaCyc_GI6C_511_MONOMER.
- sedoheptulose 7-phosphate(2-) + D-glyceraldehyde 3-phosphate ⇌ D-xylulose 5-phosphate(2-) + D-ribose 5-phosphate in the intracellular. Sedoheptulose-7-phosphate:D-glyceraldehyde-3-phosphate glycolaldehyde transferase (EC 2.2.1.1), encoded by MFE_08060.
- H(+) + AMP + 5-phosphoribosyl diphosphate ⇌ ATP + D-ribose 5-phosphate in the intracellular. ATP:D-ribose-5-phosphate diphosphotransferase (EC 2.7.6.1), encoded by MFE_07700 or MetaCyc_GI6C_766_MONOMER.
- alpha-D-ribose 1-phosphate(2-) ⇌ D-ribose 5-phosphate in the intracellular. D-Ribose 1,5-phosphomutase (EC 5.4.2.2, 5.4.2.7), encoded by MFE_05120 or MetaCyc_GI6C_511_MONOMER.
- D-ribulose 5-phosphate(2-) ⇌ D-ribose 5-phosphate in the intracellular. D-ribose-5-phosphate aldose-ketose-isomerase (EC 5.3.1.20, 5.3.1.6), encoded by MFE_00840 or MetaCyc_GI6C_83_MONOMER.
- D-xylulose 5-phosphate(2-) ⇌ D-ribulose 5-phosphate(2-) in the intracellular. D-Ribulose-5-phosphate 3-epimerase (EC 5.1.3.1), encoded by MFE_07390 or MetaCyc_GI6C_736_MONOMER.
- D-xylulose 5-phosphate(2-) + D-erythrose 4-phosphate(2-) ⇌ D-glyceraldehyde 3-phosphate + beta-D-fructofuranose 6-phosphate(2-) in the intracellular. D-Fructose 6-phosphate:D-glyceraldehyde-3-phosphate glycolaldehyde transferase (EC 2.2.1.1), encoded by MFE_08060.
- H2O + acetyl phosphate(2-) + D-glyceraldehyde 3-phosphate ⇌ D-xylulose 5-phosphate(2-) + phosphate in the intracellular. D-Xylulose 5-phosphate D-glyceraldehyde-3-phosphate-lyase (adding phosphate; acetyl-phosphate-forming) (EC 4.1.2.22, 4.1.2.9), encoded by MetaCyc_GI6C_17_MONOMER.
- H(+) + D-fructofuranose 1,6-bisphosphate(4-) + ADP ⇌ ATP + beta-D-fructofuranose 6-phosphate(2-) in the intracellular. ATP:D-fructose-6-phosphate 1-phosphotransferase (EC 2.7.1.11), encoded by MFE_03980 or MetaCyc_GI6C_394_MONOMER.
- beta-D-fructofuranose 6-phosphate(2-) ⇌ alpha-D-glucose 6-phosphate(2-) in the intracellular. alpha-D-Glucose 6-phosphate ketol-isomerase (EC 5.3.1.9), encoded by MFE_03580 or MetaCyc_GI6C_355_MONOMER or MetaCyc_GI6C_356_MONOMER.
- alpha-D-glucose 6-phosphate(2-) ⇌ beta-D-glucose 6-phosphate(2-) in the intracellular. alpha-D-Glucose 6-phosphate ketol-isomerase (EC 5.1.3.15, 5.3.1.9), encoded by MFE_03580.
- H2O + D-fructofuranose 1,6-bisphosphate(4-) ⇌ beta-D-fructofuranose 6-phosphate(2-) + phosphate in the intracellular. D-Fructose-1,6-bisphosphate 1-phosphohydrolase (EC 3.1.3.11), encoded by MFE_03980.
- H(+) + AMP + D-fructofuranose 1,6-bisphosphate(4-) ⇌ ADP + beta-D-fructofuranose 6-phosphate(2-) in the intracellular. ADP:D-fructose-6-phosphate 1-phosphotransferase (EC 2.7.1.146), encoded by MFE_03980.
- H2O + D-glucono-1,5-lactone ⇌ H(+) + D-gluconate in the intracellular. D-Glucono-1,5-lactone lactonohydrolase (EC 3.1.1.17), no gene assigned.

Subsystem: Pentose phosphate pathway